One subsystem of SRR9205534.asm1 (Gibbons-Lab/2021_microbiome_course_data), a genome-scale metabolic model of an organism or community that the file does not name: 153 reactions and 46 genes.
The model file names no subsystems; reactions are grouped by the subsystem or pathway that their identifiers have in BiGG, VMH, KEGG or MetaCyc, so a group may be only a fragment of its pathway.

1. 1,2 diacylglycerol transport via flipping (periplasm to cytoplasm, n-C14:0)
   1,2-Diacyl-sn-glycerol (ditetradecanoyl, n-C14:0) [periplasm] => 1,2-Diacyl-sn-glycerol (ditetradecanoyl, n-C14:0) [cytosol]
   MetaNetX MNXR94676

2. 1,2 diacylglycerol transport via flipping (periplasm to cytoplasm, n-C16:0)
   1,2-Diacyl-sn-glycerol (dihexadecanoyl, n-C16:0) [periplasm] => 1,2-Diacyl-sn-glycerol (dihexadecanoyl, n-C16:0) [cytosol]
   MetaNetX MNXR94678

3. 1,2 diacylglycerol transport via flipping (periplasm to cytoplasm, n-C18:0)
   1,2-Diacyl-sn-glycerol (dioctadecanoyl, n-C18:0) [periplasm] => 1,2-Diacyl-sn-glycerol (dioctadecanoyl, n-C18:0) [cytosol]
   MetaNetX MNXR94680

4. 1,2 diacylglycerol transport via flipping (periplasm to cytoplasm, n-C18:1)
   1,2-Diacyl-sn-glycerol (dioctadec-11-enoyl, n-C18:1) [periplasm] => 1,2-Diacyl-sn-glycerol (dioctadec-11-enoyl, n-C18:1) [cytosol]
   MetaNetX MNXR94681

5. 1,4-alpha-D-glucan transport via ABC system (periplasm)
   1,4-alpha-D-glucan [periplasm] + ATP [cytosol] + H2O [cytosol] => 1,4-alpha-D-glucan [cytosol] + ADP [cytosol] + H+ [cytosol] + Phosphate [cytosol]
   MetaNetX MNXR94693

6. 2-Acyl-sn-glycero-3-phosphoethanolamine (n-C12:0) transporter via facilitated diffusion (periplasm)
   2-Acyl-sn-glycero-3-phosphoethanolamine (n-C12:0) [periplasm] => 2-Acyl-sn-glycero-3-phosphoethanolamine (n-C12:0) [cytosol]
   MetaNetX MNXR94750

7. 2-Acyl-sn-glycero-3-phosphoethanolamine (n-C14:0) transporter via facilitated diffusion (periplasm)
   2-Acyl-sn-glycero-3-phosphoethanolamine (n-C14:0) [periplasm] => 2-Acyl-sn-glycero-3-phosphoethanolamine (n-C14:0) [cytosol]
   MetaNetX MNXR94751

8. 2-Acyl-sn-glycero-3-phosphoethanolamine (n-C14:1) transporter via facilitated diffusion (periplasm)
   2-Acyl-sn-glycero-3-phosphoethanolamine (n-C14:1) [periplasm] => 2-Acyl-sn-glycero-3-phosphoethanolamine (n-C14:1) [cytosol]
   MetaNetX MNXR94752

9. 2-Acyl-sn-glycero-3-phosphoethanolamine (n-C16:0) transporter via facilitated diffusion (periplasm)
   2-Acyl-sn-glycero-3-phosphoethanolamine (n-C16:0) [periplasm] => 2-Acyl-sn-glycero-3-phosphoethanolamine (n-C16:0) [cytosol]
   Genes: k141_60_20
   MetaNetX MNXR94753

10. 2-Acyl-sn-glycero-3-phosphoethanolamine (n-C16:1) transporter via facilitated diffusion (periplasm)
   2-Acyl-sn-glycero-3-phosphoethanolamine (n-C16:1) [periplasm] => 2-Acyl-sn-glycero-3-phosphoethanolamine (n-C16:1) [cytosol]
   Genes: k141_60_20
   MetaNetX MNXR94754

11. 2-Acyl-sn-glycero-3-phosphoethanolamine (n-C18:0) transporter via facilitated diffusion (periplasm)
   2-Acyl-sn-glycero-3-phosphoethanolamine (n-C18:0) [periplasm] => 2-Acyl-sn-glycero-3-phosphoethanolamine (n-C18:0) [cytosol]
   Genes: k141_60_20
   MetaNetX MNXR94755

12. 2-Acyl-sn-glycero-3-phosphoethanolamine (n-C18:1) transporter via facilitated diffusion (periplasm)
   2-Acyl-sn-glycero-3-phosphoethanolamine (n-C18:1) [periplasm] => 2-Acyl-sn-glycero-3-phosphoethanolamine (n-C18:1) [cytosol]
   Genes: k141_60_20
   MetaNetX MNXR94756

13. 2-Acyl-sn-glycero-3-phosphoglycerol (n-C12:0) transporter via facilitated diffusion (periplasm)
   2-Acyl-sn-glycero-3-phosphoglycerol (n-C12:0) [periplasm] => 2-Acyl-sn-glycero-3-phosphoglycerol (n-C12:0) [cytosol]
   MetaNetX MNXR94764

14. 2-Acyl-sn-glycero-3-phosphoglycerol (n-C14:1) transporter via facilitated diffusion (periplasm)
   2-Acyl-sn-glycero-3-phosphoglycerol (n-C14:1) [periplasm] => 2-Acyl-sn-glycero-3-phosphoglycerol (n-C14:1) [cytosol]
   MetaNetX MNXR94766

15. 2-Acyl-sn-glycero-3-phosphoglycerol (n-C16:0) transporter via facilitated diffusion (periplasm)
   2-Acyl-sn-glycero-3-phosphoglycerol (n-C16:0) [periplasm] => 2-Acyl-sn-glycero-3-phosphoglycerol (n-C16:0) [cytosol]
   Genes: k141_60_20
   MetaNetX MNXR94767

16. 2-Acyl-sn-glycero-3-phosphoglycerol (n-C16:1) transporter via facilitated diffusion (periplasm)
   2-Acyl-sn-glycero-3-phosphoglycerol (n-C16:1) [periplasm] => 2-Acyl-sn-glycero-3-phosphoglycerol (n-C16:1) [cytosol]
   Genes: k141_60_20
   MetaNetX MNXR94768

17. 2-Acyl-sn-glycero-3-phosphoglycerol (n-C18:0) transporter via facilitated diffusion (periplasm)
   2-Acyl-sn-glycero-3-phosphoglycerol (n-C18:0) [periplasm] => 2-Acyl-sn-glycero-3-phosphoglycerol (n-C18:0) [cytosol]
   Genes: k141_60_20
   MetaNetX MNXR94769

18. 2-Acyl-sn-glycero-3-phosphoglycerol (n-C18:1) transporter via facilitated diffusion (periplasm)
   2-Acyl-sn-glycero-3-phosphoglycerol (n-C18:1) [periplasm] => 2-Acyl-sn-glycero-3-phosphoglycerol (n-C18:1) [cytosol]
   Genes: k141_60_20
   MetaNetX MNXR94770

19. D Glycerate 2 phosphate phosphate antiporter periplasm
   D-Glycerate 2-phosphate [periplasm] + Phosphate [cytosol] => D-Glycerate 2-phosphate [cytosol] + Phosphate [periplasm]
   Genes: k141_32_11
   MetaNetX MNXR94825

20. 3 Phospho D glycerate phosphate antiporter periplasm
   3-Phospho-D-glycerate [periplasm] + Phosphate [cytosol] => 3-Phospho-D-glycerate [cytosol] + Phosphate [periplasm]
   Genes: k141_32_11
   MetaNetX MNXR94972

21. Adenosine transport in via proton symport (periplasm)
   Adenosine [periplasm] + H+ [periplasm] => Adenosine [cytosol] + H+ [cytosol]
   Genes: k141_53_31
   Rhea 29987, 29988; MetaNetX MNXR95461

22. D-alanyl-D-alanine (DalaDala) transport via ABC system (periplasm)
   D-Alanyl-D-alanine [periplasm] + ATP [cytosol] + H2O [cytosol] => ADP [cytosol] + D-Alanyl-D-alanine [cytosol] + H+ [cytosol] + Phosphate [cytosol]
   Genes: k141_44_493
   MetaNetX MNXR95677

23. L-alanine transport via ABC system (periplasm)
   L-Alanine [periplasm] + ATP [cytosol] + H2O [cytosol] => ADP [cytosol] + L-Alanine [cytosol] + H+ [cytosol] + Phosphate [cytosol]
   Genes: k141_13_19 or (k141_13_19 and k141_45_179)
   MetaNetX MNXR95703

24. L-alanine transport in via sodium symport (periplasm)
   L-Alanine [periplasm] + Sodium [periplasm] => L-Alanine [cytosol] + Sodium [cytosol]
   Genes: k141_44_233
   Rhea 29283, 29284; MetaNetX MNXR95692

25. Ampicilin transport  periplasm
   Ampicillin [periplasm] => Ampicillin [cytosol]

26. L-aspartate transport via ABC system (periplasm), EC 3.6.3.21
   L-Aspartate [periplasm] + ATP [cytosol] + H2O [cytosol] => ADP [cytosol] + L-Aspartate [cytosol] + H+ [cytosol] + Phosphate [cytosol]
   Genes: k141_41_34 or k141_44_546
   Rhea 29039, 29040; MetaNetX MNXR96103

27. L-aspartate uptake via facillitated diffusion
   L-Aspartate [periplasm] <=> L-Aspartate [cytosol]
   Genes: k141_19_55

28. Calcium transport via ABC system (periplasm), EC 3.6.3.8
   ATP [cytosol] + Calcium [periplasm] + H2O [cytosol] => ADP [cytosol] + Calcium [cytosol] + H+ [cytosol] + Phosphate [cytosol]
   Genes: k141_55_12
   Rhea 18105, 18106; MetaNetX MNXR96434

29. Cadmium (Cd+2) transport out via proton antiport (periplasm)
   Cadmium [cytosol] + H+ [periplasm] + Potassium [periplasm] => Cadmium [periplasm] + H+ [cytosol] + Potassium [cytosol]
   Genes: k141_40_240 or k141_44_71 or (k141_40_240 and k141_60_308) or (k141_44_71 and k141_60_308)
   MetaNetX MNXR96498

30. L-Cysteinylglycine (Cys-Gly) transport via ABC system (periplasm)
   ATP [cytosol] + Cys Gly [periplasm] + H2O [cytosol] => ADP [cytosol] + Cys Gly [cytosol] + H+ [cytosol] + Phosphate [cytosol]
   Genes: k141_44_493
   MetaNetX MNXR96656

31. Choline transport via ABC system (periplasm)
   ATP [cytosol] + Choline [periplasm] + H2O [cytosol] => ADP [cytosol] + Choline [cytosol] + H+ [cytosol] + Phosphate [cytosol]
   Genes: k141_38_78 or k141_41_34
   Rhea 38715, 38716; MetaNetX MNXR96691

32. Chloramphenicol transport via diffusion  periplasm to cytosol
   Chloramphenicol [periplasm] => Chloramphenicol [cytosol]

33. CO2 transporter via diffusion (periplasm)
   CO2 [periplasm] <=> CO2 [cytosol]
   Genes: none (spontaneous)
   MetaNetX MNXR96810

34. Cobalt transport out via proton antiporter (periplasm)
   Co2+ [cytosol] + H+ [periplasm] + Potassium [periplasm] => Co2+ [periplasm] + H+ [cytosol] + Potassium [cytosol]
   Genes: k141_40_240 or k141_44_71 or (k141_40_240 and k141_60_308) or (k141_44_71 and k141_60_308)
   MetaNetX MNXR96822

35. Copper transport via ABC system (periplasm), EC 3.6.3.4
   ATP [cytosol] + Copper [periplasm] + H2O [cytosol] => ADP [cytosol] + Copper [cytosol] + H+ [cytosol] + Phosphate [cytosol]
   Genes: k141_44_93 or (k141_45_142 and k141_45_202)
   Rhea 10376, 10377; MetaNetX MNXR96952

36. Cytidine transport in via proton symport (periplasm)
   Cytidine [periplasm] + H+ [periplasm] => Cytidine [cytosol] + H+ [cytosol]
   Genes: k141_53_31
   Rhea 29983, 29984; MetaNetX MNXR97044

37. Deoxyadenosine transport in via proton symport (periplasm)
   Deoxyadenosine [periplasm] + H+ [periplasm] => Deoxyadenosine [cytosol] + H+ [cytosol]
   Genes: k141_53_31
   Rhea 29979, 29980; MetaNetX MNXR97080

38. D-alanine transport via ABC peptide transporter
   D-Alanine [periplasm] + ATP [cytosol] + H2O [cytosol] => ADP [cytosol] + D-Alanine [cytosol] + H+ [cytosol] + Phosphate [cytosol]
   Genes: k141_13_19 and k141_32_19

39. Deoxycytidine transport in via proton symport (periplasm)
   Deoxycytidine [periplasm] + H+ [periplasm] => Deoxycytidine [cytosol] + H+ [cytosol]
   Genes: k141_53_31
   Rhea 29975, 29976; MetaNetX MNXR97209

40. Deoxyguanosine transport in via proton symport (periplasm)
   Deoxyguanosine [periplasm] + H+ [periplasm] => Deoxyguanosine [cytosol] + H+ [cytosol]
   Genes: k141_53_31
   MetaNetX MNXR97325

41. Deoxyinosine transport in via proton symport (periplasm)
   Deoxyinosine [periplasm] + H+ [periplasm] => Deoxyinosine [cytosol] + H+ [cytosol]
   Genes: k141_53_31
   Rhea 29971, 29972; MetaNetX MNXR97465

42. Deoxyuridine transport in via proton symport (periplasm)
   Deoxyuridine [periplasm] + H+ [periplasm] => Deoxyuridine [cytosol] + H+ [cytosol]
   Genes: k141_53_31
   Rhea 29967, 29968; MetaNetX MNXR97820

43. Fructose-6-phosphate transport via phosphate antiport (periplasm)
   D-Fructose 6-phosphate [periplasm] + 2 Phosphate [cytosol] => D-Fructose 6-phosphate [cytosol] + 2 Phosphate [periplasm]
   Genes: k141_32_11
   MetaNetX MNXR99079

44. Formaldehyde transport via diffusion (periplasm)
   Formaldehyde [periplasm] <=> Formaldehyde [cytosol]
   Genes: none (spontaneous)
   MetaNetX MNXR99238

45. Iron (III) transport via ABC system (GTP) (periplasm)
   Iron (Fe3+) [periplasm] + GTP [cytosol] + H2O [cytosol] => Iron (Fe3+) [cytosol] + GDP [cytosol] + H+ [cytosol] + Phosphate [cytosol]
   Genes: k141_41_44
   MetaNetX MNXR99513

46. Enterochelin transport2 via ABC system periplasm
   ATP [cytosol] + Enterochelin [cytosol] + H2O [cytosol] => ADP [cytosol] + Enterochelin [periplasm] + H+ [cytosol] + Phosphate [cytosol]
   Genes: k141_26_72
   MetaNetX MNXR99542

47. Fumarate transport via diffusion in (periplasm)
   Fumarate [periplasm] <=> Fumarate [cytosol]
   Genes: k141_19_55

48. Glucose-6-phosphate transport via phosphate antiport (periplasm)
   D-Glucose 6-phosphate [periplasm] + 2 Phosphate [cytosol] => D-Glucose 6-phosphate [cytosol] + 2 Phosphate [periplasm]
   Genes: k141_32_11
   MetaNetX MNXR99913

49. D-galactose transport in via proton symport (periplasm)
   D-Galactose [periplasm] + H+ [periplasm] => D-Galactose [cytosol] + H+ [cytosol]
   Genes: k141_44_205
   Rhea 29019, 29020; MetaNetX MNXR100026

50. D-Glucosamine 6-phosphate transport via phosphate antiport (periplasm)
   D-Glucosamine 6-phosphate [periplasm] + 2 Phosphate [cytosol] => D-Glucosamine 6-phosphate [cytosol] + 2 Phosphate [periplasm]
   Genes: k141_32_11
   MetaNetX MNXR100032

51. D-glucuronate transport via proton symport, reversible (periplasm)
   D-Glucuronate [periplasm] + H+ [periplasm] => D-Glucuronate [cytosol] + H+ [cytosol]
   Genes: k141_60_38
   Rhea 28955, 28956; MetaNetX MNXR100234

52. D-glucose transport in via proton symport (periplasm)
   D-Glucose [periplasm] + H+ [periplasm] => D-Glucose [cytosol] + H+ [cytosol]
   Genes: k141_44_205
   MetaNetX MNXR100238

53. L-glutamine transport via ABC system (periplasm), EC 3.6.3.21
   ATP [cytosol] + L-Glutamine [periplasm] + H2O [cytosol] => ADP [cytosol] + L-Glutamine [cytosol] + H+ [cytosol] + Phosphate [cytosol]
   Genes: k141_41_34 or k141_44_546
   Rhea 29895, 29896; MetaNetX MNXR100258

54. L-glutamate transport via ABC system (periplasm), EC 3.6.3.21
   ATP [cytosol] + L-Glutamate [periplasm] + H2O [cytosol] => ADP [cytosol] + L-Glutamate [cytosol] + H+ [cytosol] + Phosphate [cytosol]
   Genes: k141_41_34 or k141_44_546
   Rhea 29035, 29036; MetaNetX MNXR100299

55. Glycerol-3-phosphate : phosphate antiporter (periplasm)
   Glycerol 3-phosphate [periplasm] + Phosphate [cytosol] => Glycerol 3-phosphate [cytosol] + Phosphate [periplasm]
   Genes: k141_32_11
   Rhea 29015, 29016; MetaNetX MNXR100321

56. Glycerol transport via channel (periplasm)
   Glycerol [cytosol] <=> Glycerol [periplasm]
   Genes: none (spontaneous)
   Rhea 29675, 29676; MetaNetX MNXR100343

57. Glycine transport in via sodium symport (periplasm)
   Glycine [periplasm] + Sodium [periplasm] => Glycine [cytosol] + Sodium [cytosol]
   Genes: k141_44_233
   MetaNetX MNXR100351

58. Guanosine transport in via proton symport (periplasm)
   Guanosine [periplasm] + H+ [periplasm] => Guanosine [cytosol] + H+ [cytosol]
   Genes: k141_53_31
   MetaNetX MNXR100434

59. Glutathione export via ABC system (cytoplasm to periplasm)
   ATP [cytosol] + Reduced glutathione [cytosol] + H2O [cytosol] => ADP [cytosol] + Reduced glutathione [periplasm] + H+ [cytosol] + Phosphate [cytosol]
   Genes: k141_26_72
   Rhea 29787, 29788; MetaNetX MNXR100447

60. H2O transport via diffusion (periplasm)
   H2O [periplasm] <=> H2O [cytosol]
   Genes: none (spontaneous)
   Rhea 29667, 29668; MetaNetX MNXR98641

61. Hydrogen transport diffusion (periplasm)
   Hydrogen [periplasm] <=> Hydrogen [cytosol]
   Genes: none (spontaneous)
   MetaNetX MNXR100495

62. Mercury  Hg2  transport via diffusion  periplasm to cytoplasm
   Mercury charged 2 [periplasm] => Mercury charged 2 [cytosol]

63. H+/K+ gastric/non-gastric P-ATPase and ABC ATPase (periplasm), EC 3.6.3.10, 3.6.3.12
   ATP [cytosol] + H2O [cytosol] + Potassium [periplasm] => ADP [cytosol] + H+ [periplasm] + Potassium [cytosol] + Phosphate [cytosol]
   Genes: k141_44_197 and k141_44_198 and k141_44_199
   Rhea 16777, 16778; MetaNetX MNXR100657

64. L-isoleucine transport via ABC system (periplasm)
   ATP [cytosol] + H2O [cytosol] + L-Isoleucine [periplasm] => ADP [cytosol] + H+ [cytosol] + L-Isoleucine [cytosol] + Phosphate [cytosol]
   Genes: k141_13_19 or k141_44_546 or k141_45_179 or (k141_13_19 and k141_32_19) or (k141_13_19 and k141_45_179)
   Rhea 29819, 29820; MetaNetX MNXR100821

65. Indole transport via proton symport, irreversible (periplasm)
   H+ [periplasm] + Indole [periplasm] => H+ [cytosol] + Indole [cytosol]
   Genes: k141_41_47 or k141_45_119 or (k141_41_47 and k141_44_71) or (k141_44_71 and k141_45_119)
   Rhea 29227, 29228; MetaNetX MNXR100835

66. Inosine transport in via proton symport (periplasm)
   H+ [periplasm] + Inosine [periplasm] => H+ [cytosol] + Inosine [cytosol]
   Genes: k141_53_31
   Rhea 29963, 29964; MetaNetX MNXR100850

67. Lactose transport via proton aniport (periplasm)
   H+ [periplasm] + Lactose [cytosol] => H+ [cytosol] + Lactose [periplasm]
   Genes: k141_44_538
   Rhea 28863, 28864; MetaNetX MNXR101026

68. L-leucine transport via ABC system (periplasm)
   ATP [cytosol] + H2O [cytosol] + L-Leucine [periplasm] => ADP [cytosol] + H+ [cytosol] + L-Leucine [cytosol] + Phosphate [cytosol]
   Genes: k141_13_19 or k141_44_546 or k141_45_179 or (k141_13_19 and k141_32_19) or (k141_13_19 and k141_45_179)
   Rhea 29807, 29808; MetaNetX MNXR101054

69. L-lysine transport via ABC system (periplasm), EC 3.6.3.21
   ATP [cytosol] + H2O [cytosol] + L-Lysine [periplasm] => ADP [cytosol] + H+ [cytosol] + L-Lysine [cytosol] + Phosphate [cytosol]
   Genes: k141_44_546
   Rhea 29887, 29888; MetaNetX MNXR101265

70. L-Lyxose transport via proton symport (periplasm)
   H+ [periplasm] + L-Lyxose [periplasm] => H+ [cytosol] + L-Lyxose [cytosol]
   Genes: k141_60_75
   MetaNetX MNXR101271

71. Mannose-6-phosphate transport via phosphate antiport (periplasm)
   D-Mannose 6-phosphate [periplasm] + 2 Phosphate [cytosol] => D-Mannose 6-phosphate [cytosol] + 2 Phosphate [periplasm]
   Genes: k141_32_11
   MetaNetX MNXR101384

72. Methanol reversible transport via diffusion (periplasm)
   Methanol [periplasm] <=> Methanol [cytosol]
   Genes: none (spontaneous)
   Rhea 34871, 34872; MetaNetX MNXR101464

73. L-methionine transport via ABC system (periplasm)
   ATP [cytosol] + H2O [cytosol] + L-Methionine [periplasm] => ADP [cytosol] + H+ [cytosol] + L-Methionine [cytosol] + Phosphate [cytosol]
   Genes: k141_38_9 or k141_40_201 or k141_44_546
   Rhea 29779, 29780; MetaNetX MNXR101489

74. Magnesium transport in via proton symport (periplasm)
   H+ [periplasm] + Magnesium [periplasm] => H+ [cytosol] + Magnesium [cytosol]
   Genes: k141_38_35
   MetaNetX MNXR101553

75. Manganese (Mn+2) transport in via proton symport (periplasm)
   H+ [periplasm] + Manganese [periplasm] => H+ [cytosol] + Manganese [cytosol]
   Genes: k141_19_90 or k141_45_202
   Rhea 29007, 29008; MetaNetX MNXR101681

76. Passive diffusion
   M-Xylene [periplasm] <=> M-Xylene [cytosol]
   MetaNetX MNXR101794

77. Ammonia transport out via proton antiport
   H+ [periplasm] + Ammonium [cytosol] => H+ [cytosol] + Ammonium [periplasm]
   Genes: k141_49_14

78. Nickel transport out via antiport (periplasm)
   H+ [periplasm] + Potassium [periplasm] + Nickel [cytosol] => H+ [cytosol] + Potassium [cytosol] + Nickel [periplasm]
   Genes: k141_40_240 or k141_44_71 or (k141_40_240 and k141_60_308) or (k141_44_71 and k141_60_308)
   MetaNetX MNXR101957

79. Phosphatidate transport via ABC system (n-C12:0, periplasm)
   ATP [cytosol] + H2O [cytosol] + 1,2-didodecanoyl-sn-glycerol 3-phosphate [cytosol] => ADP [cytosol] + H+ [cytosol] + 1,2-didodecanoyl-sn-glycerol 3-phosphate [periplasm] + Phosphate [cytosol]
   Genes: k141_26_72
   MetaNetX MNXR102304

80. Phosphatidate transport via ABC system (n-C14:0, periplasm)
   ATP [cytosol] + H2O [cytosol] + 1,2-ditetradecanoyl-sn-glycerol 3-phosphate [cytosol] => ADP [cytosol] + H+ [cytosol] + 1,2-ditetradecanoyl-sn-glycerol 3-phosphate [periplasm] + Phosphate [cytosol]
   Genes: k141_26_72
   MetaNetX MNXR102305

81. Phosphatidate transport via ABC system (n-C14:1, periplasm)
   ATP [cytosol] + H2O [cytosol] + 1,2-ditetradec-7-enoyl-sn-glycerol 3-phosphate [cytosol] => ADP [cytosol] + H+ [cytosol] + 1,2-ditetradec-7-enoyl-sn-glycerol 3-phosphate [periplasm] + Phosphate [cytosol]
   Genes: k141_26_72
   MetaNetX MNXR102306

82. Phosphatidate transport via ABC system (n-C16:0, periplasm)
   ATP [cytosol] + H2O [cytosol] + 1,2-dihexadecanoyl-sn-glycerol 3-phosphate [cytosol] => ADP [cytosol] + H+ [cytosol] + 1,2-dihexadecanoyl-sn-glycerol 3-phosphate [periplasm] + Phosphate [cytosol]
   Genes: k141_26_72
   MetaNetX MNXR102307

83. Phosphatidate transport via ABC system (n-C16:1, periplasm)
   ATP [cytosol] + H2O [cytosol] + 1,2-dihexadec-9-enoyl-sn-glycerol 3-phosphate [cytosol] => ADP [cytosol] + H+ [cytosol] + 1,2-dihexadec-9-enoyl-sn-glycerol 3-phosphate [periplasm] + Phosphate [cytosol]
   Genes: k141_26_72
   MetaNetX MNXR102308

84. Phosphatidate transport via ABC system (n-C18:0, periplasm)
   ATP [cytosol] + H2O [cytosol] + 1,2-dioctadecanoyl-sn-glycerol 3-phosphate [cytosol] => ADP [cytosol] + H+ [cytosol] + 1,2-dioctadecanoyl-sn-glycerol 3-phosphate [periplasm] + Phosphate [cytosol]
   Genes: k141_26_72
   MetaNetX MNXR102309

85. Phosphatidate transport via ABC system (n-C18:1, periplasm)
   ATP [cytosol] + H2O [cytosol] + 1,2-dioctadec-11-enoyl-sn-glycerol 3-phosphate [cytosol] => ADP [cytosol] + H+ [cytosol] + 1,2-dioctadec-11-enoyl-sn-glycerol 3-phosphate [periplasm] + Phosphate [cytosol]
   Genes: k141_26_72
   MetaNetX MNXR102310

86. Phosphatidylethanolamine transport via ABC system (n-C12:0, periplasm)
   ATP [cytosol] + H2O [cytosol] + Phosphatidylethanolamine (didodecanoyl, n-C12:0) [cytosol] => ADP [cytosol] + H+ [cytosol] + Phosphatidylethanolamine (didodecanoyl, n-C12:0) [periplasm] + Phosphate [cytosol]
   Genes: k141_26_72
   MetaNetX MNXR102441

87. Phosphatidylethanolamine transport via ABC system (n-C14:0, periplasm)
   ATP [cytosol] + H2O [cytosol] + Phosphatidylethanolamine (ditetradecanoyl, n-C14:0) [cytosol] => ADP [cytosol] + H+ [cytosol] + Phosphatidylethanolamine (ditetradecanoyl, n-C14:0) [periplasm] + Phosphate [cytosol]
   Genes: k141_26_72
   MetaNetX MNXR102442

88. Phosphatidylethanolamine transport via ABC system (n-C14:1, periplasm)
   ATP [cytosol] + H2O [cytosol] + Phosphatidylethanolamine (ditetradec-7-enoyl, n-C14:1) [cytosol] => ADP [cytosol] + H+ [cytosol] + Phosphatidylethanolamine (ditetradec-7-enoyl, n-C14:1) [periplasm] + Phosphate [cytosol]
   Genes: k141_26_72
   MetaNetX MNXR102443

89. Phosphatidylethanolamine transport via ABC system (n-C16:0, periplasm)
   ATP [cytosol] + H2O [cytosol] + Phosphatidylethanolamine (dihexadecanoyl, n-C16:0) [cytosol] => ADP [cytosol] + H+ [cytosol] + Phosphatidylethanolamine (dihexadecanoyl, n-C16:0) [periplasm] + Phosphate [cytosol]
   Genes: k141_26_72
   MetaNetX MNXR102444

90. Phosphatidylethanolamine transport via ABC system (n-C16:1, periplasm)
   ATP [cytosol] + H2O [cytosol] + Phosphatidylethanolamine (dihexadec-9enoyl, n-C16:1) [cytosol] => ADP [cytosol] + H+ [cytosol] + Phosphatidylethanolamine (dihexadec-9enoyl, n-C16:1) [periplasm] + Phosphate [cytosol]
   Genes: k141_26_72
   MetaNetX MNXR102445

91. Phosphatidylethanolamine transport via ABC system (n-C18:0, periplasm)
   ATP [cytosol] + H2O [cytosol] + Phosphatidylethanolamine (dioctadecanoyl, n-C18:0) [cytosol] => ADP [cytosol] + H+ [cytosol] + Phosphatidylethanolamine (dioctadecanoyl, n-C18:0) [periplasm] + Phosphate [cytosol]
   Genes: k141_26_72
   MetaNetX MNXR102450

92. Phosphatidylethanolamine transport via ABC system (n-C18:1, periplasm)
   ATP [cytosol] + H2O [cytosol] + Phosphatidylethanolamine (dioctadec-11-enoyl, n-C18:1) [cytosol] => ADP [cytosol] + H+ [cytosol] + Phosphatidylethanolamine (dioctadec-11-enoyl, n-C18:1) [periplasm] + Phosphate [cytosol]
   Genes: k141_26_72
   MetaNetX MNXR102459

93. Phosphoenolpyruvate phosphate antiporter periplasm
   Phosphoenolpyruvate [periplasm] + Phosphate [cytosol] => Phosphoenolpyruvate [cytosol] + Phosphate [periplasm]
   Genes: k141_32_11
   MetaNetX MNXR102490

94. N-Acetyl-D-glucosamine transport via PEP:Pyr PTS  (periplasm)
   N-Acetyl-D-glucosamine [periplasm] + Phosphoenolpyruvate [cytosol] => N-Acetyl-D-glucosamine 6-phosphate [cytosol] + Pyruvate [cytosol]
   Genes: k141_41_61 or (k141_41_61 and k141_41_62)
   MetaNetX MNXR95253

95. Cellobiose transport via PEPPyr PTS
   Cellobiose [extracellular space] + Phosphoenolpyruvate [cytosol] => 6-Phospho-beta-D-glucosyl-(1,4)-D-glucose [cytosol] + Pyruvate [cytosol]
   Genes: k141_41_62 or (k141_41_61 and k141_41_62)
   MetaNetX MNXR96586

96. Fructose transport via PEP:Pyr PTS (f6p generating) (periplasm)
   D-Fructose [periplasm] + Phosphoenolpyruvate [cytosol] => D-Fructose 6-phosphate [cytosol] + Pyruvate [cytosol]
   Genes: k141_41_61 or (k141_41_61 and k141_41_62)
   MetaNetX MNXR99662

97. D-fructose transport via PEP:Pyr PTS (periplasm)
   D-Fructose [periplasm] + Phosphoenolpyruvate [cytosol] => D-Fructose 1-phosphate [cytosol] + Pyruvate [cytosol]
   Genes: k141_41_62 or (k141_41_60 and k141_41_61) or (k141_41_60 and k141_41_61 and k141_41_62)
   MetaNetX MNXR99661

98. D-glucose transport via PEP:Pyr PTS (periplasm)
   D-Glucose [periplasm] + Phosphoenolpyruvate [cytosol] => D-Glucose 6-phosphate [cytosol] + Pyruvate [cytosol]
   Genes: k141_41_61 or (k141_41_61 and k141_41_62)
   MetaNetX MNXR100237

99. Mannitol transport via PEP:Pyr PTS (periplasm)
   D-Mannitol [periplasm] + Phosphoenolpyruvate [cytosol] => D-Mannitol 1-phosphate [cytosol] + Pyruvate [cytosol]
   Genes: (k141_41_60 and k141_41_61) or (k141_41_61 and k141_41_62) or (k141_41_60 and k141_41_61 and k141_41_62)
   MetaNetX MNXR101677

100. Phosphatidylglycerol transport via ABC system (n-C12:0, periplasm)
   ATP [cytosol] + H2O [cytosol] + Phosphatidylglycerol (didodecanoyl, n-C12:0) [cytosol] => ADP [cytosol] + H+ [cytosol] + Phosphatidylglycerol (didodecanoyl, n-C12:0) [periplasm] + Phosphate [cytosol]
   Genes: k141_26_72
   MetaNetX MNXR102516

101. Phosphatidylglycerol transport via ABC system (n-C14:0, periplasm)
   ATP [cytosol] + H2O [cytosol] + Phosphatidylglycerol (ditetradecanoyl, n-C14:0) [cytosol] => ADP [cytosol] + H+ [cytosol] + Phosphatidylglycerol (ditetradecanoyl, n-C14:0) [periplasm] + Phosphate [cytosol]
   Genes: k141_26_72
   MetaNetX MNXR102517

102. Phosphatidylglycerol transport via ABC system (n-C14:1, periplasm)
   ATP [cytosol] + H2O [cytosol] + Phosphatidylglycerol (ditetradec-7-enoyl, n-C14:1) [cytosol] => ADP [cytosol] + H+ [cytosol] + Phosphatidylglycerol (ditetradec-7-enoyl, n-C14:1) [periplasm] + Phosphate [cytosol]
   Genes: k141_26_72
   MetaNetX MNXR102518

103. Phosphatidylglycerol transport via ABC system (n-C16:0, periplasm)
   ATP [cytosol] + H2O [cytosol] + Phosphatidylglycerol (dihexadecanoyl, n-C16:0) [cytosol] => ADP [cytosol] + H+ [cytosol] + Phosphatidylglycerol (dihexadecanoyl, n-C16:0) [periplasm] + Phosphate [cytosol]
   Genes: k141_26_72
   MetaNetX MNXR102519

104. Phosphatidylglycerol transport via ABC system (n-C16:1, periplasm)
   ATP [cytosol] + H2O [cytosol] + Phosphatidylglycerol (dihexadec-9-enoyl, n-C16:1) [cytosol] => ADP [cytosol] + H+ [cytosol] + Phosphatidylglycerol (dihexadec-9-enoyl, n-C16:1) [periplasm] + Phosphate [cytosol]
   Genes: k141_26_72
   MetaNetX MNXR102520

105. Phosphatidylglycerol transport via ABC system (n-C18:0, periplasm)
   ATP [cytosol] + H2O [cytosol] + Phosphatidylglycerol (dioctadecanoyl, n-C18:0) [cytosol] => ADP [cytosol] + H+ [cytosol] + Phosphatidylglycerol (dioctadecanoyl, n-C18:0) [periplasm] + Phosphate [cytosol]
   Genes: k141_26_72
   MetaNetX MNXR102521

106. Phosphatidylglycerol transport via ABC system (n-C18:1, periplasm)
   ATP [cytosol] + H2O [cytosol] + Phosphatidylglycerol (dioctadec-11-enoyl, n-C18:1) [cytosol] => ADP [cytosol] + H+ [cytosol] + Phosphatidylglycerol (dioctadec-11-enoyl, n-C18:1) [periplasm] + Phosphate [cytosol]
   Genes: k141_26_72
   MetaNetX MNXR102524

107. Phosphatidylglycerophosphate transport via ABC system (n-C12:0, periplasm)
   ATP [cytosol] + H2O [cytosol] + Phosphatidylglycerophosphate (didodecanoyl, n-C12:0) [cytosol] => ADP [cytosol] + H+ [cytosol] + Phosphatidylglycerophosphate (didodecanoyl, n-C12:0) [periplasm] + Phosphate [cytosol]
   Genes: k141_26_72
   MetaNetX MNXR102550

108. Phosphatidylglycerophosphate transport via ABC system (n-C14:0, periplasm)
   ATP [cytosol] + H2O [cytosol] + Phosphatidylglycerophosphate (ditetradecanoyl, n-C14:0) [cytosol] => ADP [cytosol] + H+ [cytosol] + Phosphatidylglycerophosphate (ditetradecanoyl, n-C14:0) [periplasm] + Phosphate [cytosol]
   Genes: k141_26_72
   MetaNetX MNXR102551

109. Phosphatidylglycerophosphate transport via ABC system (n-C14:1, periplasm)
   ATP [cytosol] + H2O [cytosol] + Phosphatidylglycerophosphate (ditetradec-7-enoyl, n-C14:1) [cytosol] => ADP [cytosol] + H+ [cytosol] + Phosphatidylglycerophosphate (ditetradec-7-enoyl, n-C14:1) [periplasm] + Phosphate [cytosol]
   Genes: k141_26_72
   MetaNetX MNXR102552

110. Phosphatidylglycerophosphate transport via ABC system (n-C16:0, periplasm)
   ATP [cytosol] + H2O [cytosol] + Phosphatidylglycerophosphate (dihexadecanoyl, n-C16:0) [cytosol] => ADP [cytosol] + H+ [cytosol] + Phosphatidylglycerophosphate (dihexadecanoyl, n-C16:0) [periplasm] + Phosphate [cytosol]
   Genes: k141_26_72
   MetaNetX MNXR102553

111. Phosphatidylglycerophosphate transport via ABC system (n-C16:1, periplasm)
   ATP [cytosol] + H2O [cytosol] + Phosphatidylglycerophosphate (dihexadec-9-enoyl, n-C16:1) [cytosol] => ADP [cytosol] + H+ [cytosol] + Phosphatidylglycerophosphate (dihexadec-9-enoyl, n-C16:1) [periplasm] + Phosphate [cytosol]
   Genes: k141_26_72
   MetaNetX MNXR102554

112. Phosphatidylglycerophosphate transport via ABC system (n-C18:0, periplasm)
   ATP [cytosol] + H2O [cytosol] + Phosphatidylglycerophosphate (dioctadecanoyl, n-C18:0) [cytosol] => ADP [cytosol] + H+ [cytosol] + Phosphatidylglycerophosphate (dioctadecanoyl, n-C18:0) [periplasm] + Phosphate [cytosol]
   Genes: k141_26_72
   MetaNetX MNXR102555

113. Phosphatidylglycerophosphate transport via ABC system (n-C18:1, periplasm)
   ATP [cytosol] + H2O [cytosol] + Phosphatidylglycerophosphate (dioctadec-11-enoyl, n-C18:1) [cytosol] => ADP [cytosol] + H+ [cytosol] + Phosphatidylglycerophosphate (dioctadec-11-enoyl, n-C18:1) [periplasm] + Phosphate [cytosol]
   Genes: k141_26_72
   MetaNetX MNXR102558

114. Protoheme transport via ABC system  periplasm to cytosol
   ATP [cytosol] + H2O [cytosol] + Protoheme [periplasm] => ADP [cytosol] + H+ [cytosol] + Protoheme [cytosol] + Phosphate [cytosol]
   Genes: k141_44_355

115. Inorganic diphosphatase (one proton translocation) (periplasm), EC 3.6.1.1
   H2O [cytosol] + Diphosphate [cytosol] => H+ [periplasm] + 2 Phosphate [cytosol]
   Genes: k141_40_45
   Rhea 24576, 24577; KEGG R00004; MetaNetX MNXR100808

116. L-Prolinylglycine (Pro-Gly) transport via ABC system (periplasm)
   ATP [cytosol] + H2O [cytosol] + L-Prolinylglycine [periplasm] => ADP [cytosol] + H+ [cytosol] + Phosphate [cytosol] + L-Prolinylglycine [cytosol]
   Genes: k141_44_493
   MetaNetX MNXR103190

117. Putrescine transport via ABC system (periplasm), EC 3.6.3.31
   ATP [cytosol] + H2O [cytosol] + Putrescine [periplasm] => ADP [cytosol] + H+ [cytosol] + Phosphate [cytosol] + Putrescine [cytosol]
   Genes: k141_32_15 or k141_41_34
   Rhea 29995, 29996; MetaNetX MNXR103338

118. P methyltoluene passive diffusion
   P-methyltoluene [periplasm] => P-methyltoluene [cytosol]
   MetaNetX MNXR103388

119. L-rhamnose transport via proton symport (periplasm)
   H+ [periplasm] + L-Rhamnose [periplasm] => H+ [cytosol] + L-Rhamnose [cytosol]
   Genes: k141_60_75
   Rhea 29947, 29948; MetaNetX MNXR104041

120. Salmochelin S4 transport via ABC system periplasm
   ATP [cytosol] + H2O [cytosol] + Salmochelin-S4 [cytosol] => ADP [cytosol] + H+ [cytosol] + Phosphate [cytosol] + Salmochelin-S4 [periplasm]
   Genes: k141_26_72
   MetaNetX MNXR104260

121. Sulfite transport via ABC system (periplasm)
   ATP [cytosol] + H2O [cytosol] + Sulfite [periplasm] => ADP [cytosol] + H+ [cytosol] + Phosphate [cytosol] + Sulfite [cytosol]
   Genes: k141_40_201 or k141_44_493
   MetaNetX MNXR104458

122. Spermidine transport via ABC system (periplasm), EC 3.6.3.31
   ATP [cytosol] + H2O [cytosol] + Spermidine [periplasm] => ADP [cytosol] + H+ [cytosol] + Phosphate [cytosol] + Spermidine [cytosol]
   Genes: k141_41_34
   Rhea 29999, 30000; MetaNetX MNXR104494

123. Succinate transport via diffusion in (periplasm)
   Succinate [periplasm] <=> Succinate [cytosol]
   Genes: k141_19_55

124. Thymidine transport in via proton symport (periplasm)
   H+ [periplasm] + Thymidine [periplasm] => H+ [cytosol] + Thymidine [cytosol]
   Genes: k141_53_31
   Rhea 29955, 29956; MetaNetX MNXR104818

125. L-threonine transport via ABC system (periplasm)
   ATP [cytosol] + H2O [cytosol] + L-Threonine [periplasm] => ADP [cytosol] + H+ [cytosol] + Phosphate [cytosol] + L-Threonine [cytosol]
   Genes: k141_13_19 or k141_45_179 or (k141_13_19 and k141_45_179)
   MetaNetX MNXR104849

126. Trinitrotoluene transport via diffusion  periplasm to cytosol  irreversible
   2 4 6 Trinitrotoluene [periplasm] => 2 4 6 Trinitrotoluene [cytosol]

127. Toluene transport via diffusion
   Toluene [periplasm] => Toluene [cytosol]
   MetaNetX MNXR104917

128. Tetracycline transport
   H+ [periplasm] + Tetracycline [periplasm] => H+ [cytosol] + Tetracycline [cytosol]

129. Urea transport via facilitate diffusion (periplasm)
   Urea [periplasm] <=> Urea [cytosol]
   Rhea 32799, 32800; MetaNetX MNXR105156

130. Uridine transport in via proton symport (periplasm)
   H+ [periplasm] + Uridine [periplasm] => H+ [cytosol] + Uridine [cytosol]
   Genes: k141_53_31
   Rhea 29951, 29952; MetaNetX MNXR105166

131. L-valine transport via ABC system (periplasm)
   ATP [cytosol] + H2O [cytosol] + L-Valine [periplasm] => ADP [cytosol] + H+ [cytosol] + Phosphate [cytosol] + L-Valine [cytosol]
   Genes: k141_13_19 or k141_44_546 or k141_45_179 or (k141_13_19 and k141_32_19) or (k141_13_19 and k141_45_179)
   Rhea 29803, 29804; MetaNetX MNXR105187

132. Xanthosine transport via proton symport (periplasm)
   H+ [periplasm] + Xanthosine [periplasm] => H+ [cytosol] + Xanthosine [cytosol]
   Genes: k141_53_31
   Rhea 28939, 28940; MetaNetX MNXR105246

133. D-xylose transport in via proton symport (periplasm)
   H+ [periplasm] + D-Xylose [periplasm] => H+ [cytosol] + D-Xylose [cytosol]
   Genes: k141_44_205
   Rhea 28959, 28960; MetaNetX MNXR105271

134. Zinc transport out via antiport (periplasm)
   H+ [periplasm] + Potassium [periplasm] + Zinc [cytosol] => H+ [cytosol] + Potassium [cytosol] + Zinc [periplasm]
   Genes: k141_40_240 or k141_44_71 or (k141_40_240 and k141_60_308) or (k141_44_71 and k141_60_308)
   MetaNetX MNXR105279

135. L-arabinose transport via ABC system (periplasm), EC 3.6.3.17
   L-Arabinose [periplasm] + ATP [cytosol] + H2O [cytosol] => ADP [cytosol] + L-Arabinose [cytosol] + H+ [cytosol] + Phosphate [cytosol]
   Genes: k141_32_19
   MetaNetX MNXR95935

136. L-arabinose transport via proton antiport (periplasm)
   L-Arabinose [cytosol] + H+ [periplasm] => L-Arabinose [periplasm] + H+ [cytosol]
   Genes: k141_44_538
   MetaNetX MNXR95937

137. L-arabinose transport via proton symport (periplasm)
   L-Arabinose [periplasm] + H+ [periplasm] => L-Arabinose [cytosol] + H+ [cytosol]
   Genes: k141_44_205 or k141_49_19
   MetaNetX MNXR95936

138. Chromate transport via ABC system (periplasm)
   ATP [cytosol] + Chromate [periplasm] + H2O [cytosol] => ADP [cytosol] + Chromate [cytosol] + H+ [cytosol] + Phosphate [cytosol]
   Genes: k141_40_201 or k141_44_493
   MetaNetX MNXR96912

139. Chromate transport out via proton antiport (cytoplasm to periplasm)
   Chromate [cytosol] + H+ [periplasm] => Chromate [periplasm] + H+ [cytosol]
   Genes: k141_58_12 and k141_58_13
   MetaNetX MNXR96913

140. L-cysteine export via ABC system (cytoplasm to periplasm), EC 3.6.3.21
   ATP [cytosol] + L-Cysteine [cytosol] + H2O [cytosol] => ADP [cytosol] + L-Cysteine [periplasm] + H+ [cytosol] + Phosphate [cytosol]
   Genes: k141_26_72
   Rhea 29783, 29784; MetaNetX MNXR97026

141. L-cysteine uptake via ABC system (periplasm), EC 3.6.3.21
   ATP [cytosol] + L-Cysteine [periplasm] + H2O [cytosol] => ADP [cytosol] + L-Cysteine [cytosol] + H+ [cytosol] + Phosphate [cytosol]
   Genes: k141_38_9
   Rhea 29783, 29784; MetaNetX MNXR97025

142. L-cysteine export via facilitated transport
   L-Cysteine [cytosol] => L-Cysteine [periplasm]
   Genes: k141_40_207
   Rhea 29655, 29656; MetaNetX MNXR97029

143. D-arabinose transport via ABC system (periplasm)
   D Arabinose [periplasm] + ATP [cytosol] + H2O [cytosol] => ADP [cytosol] + D Arabinose [cytosol] + H+ [cytosol] + Phosphate [cytosol]
   Genes: k141_32_19
   MetaNetX MNXR95934

144. D-arabinose transport via proton antiport (periplasm)
   D Arabinose [cytosol] + H+ [periplasm] => D Arabinose [periplasm] + H+ [cytosol]
   Genes: k141_44_538
   MetaNetX MNXR97149

145. D-arabinose transport via proton symport (periplasm)
   D Arabinose [periplasm] + H+ [periplasm] => D Arabinose [cytosol] + H+ [cytosol]
   Genes: k141_44_205 or k141_49_19
   MetaNetX MNXR97148

146. Iron (II) transport via ABC system (GTP) (periplasm)
   Fe2+ [periplasm] + GTP [cytosol] + H2O [cytosol] => Fe2+ [cytosol] + GDP [cytosol] + H+ [cytosol] + Phosphate [cytosol]
   Genes: k141_41_44
   MetaNetX MNXR99502

147. Iron(II) transport out via antiport (periplasm)
   Fe2+ [cytosol] + H+ [periplasm] + Potassium [periplasm] => Fe2+ [periplasm] + H+ [cytosol] + Potassium [cytosol]
   Genes: k141_40_240 or k141_44_71 or (k141_40_240 and k141_60_308) or (k141_44_71 and k141_60_308)
   MetaNetX MNXR99507

148. Formate transport via proton symport (uptake only, periplasm)
   Formate [periplasm] + H+ [periplasm] => Formate [cytosol] + H+ [cytosol]
   Genes: k141_40_168
   MetaNetX MNXR99621

149. Formate transport via diffusion (cytoplasm to periplasm)
   Formate [cytosol] => Formate [periplasm]
   Genes: k141_40_168
   Rhea 29679, 29680; MetaNetX MNXR99620

150. Glycine betaine transport via ABC system (periplasm)
   ATP [cytosol] + Glycine betaine [periplasm] + H2O [cytosol] => ADP [cytosol] + Glycine betaine [cytosol] + H+ [cytosol] + Phosphate [cytosol]
   Genes: k141_13_19 or k141_38_78 or k141_41_34
   Rhea 32783, 32784; MetaNetX MNXR100314

151. Glycine betaine transport via proton antiport (periplasm)
   Glycine betaine [cytosol] + H+ [periplasm] => Glycine betaine [periplasm] + H+ [cytosol]

152. Melibiose transport in via symport (periplasm)
   H+ [periplasm] + Melibiose [periplasm] => H+ [cytosol] + Melibiose [cytosol]
   MetaNetX MNXR138587

153. Melibiose transport in via antiport (periplasm)
   H+ [periplasm] + Melibiose [cytosol] => H+ [cytosol] + Melibiose [periplasm]
   Genes: k141_44_538
   MetaNetX MNXR138588

Subsystem: Transport, Inner Membrane